A KEGG organism pathway
Organism: Rhizobium etli CIAT 652 (Prokaryotes > Bacteria > Alphaproteobacteria > Rhizobium)
The steps and any description are KEGG's general ones. This genome's genes are matched to them by orthology.

[Reaction sequence 1]
1. 3-Phospho-D-glycerate => 3-Phosphonooxypyruvate. 3-Phospho-D-glycerate + NAD+ <=> 3-Phosphonooxypyruvate + NADH + H+ (R01513, EC 1.1.1.95). Catalysed by D-3-phosphoglycerate dehydrogenase / 2-oxoglutarate reductase: serA (RHECIAT_CH0003693), RHECIAT_CH0002310.
2. 3-Phosphonooxypyruvate => O-Phospho-L-serine. O-Phospho-L-serine + 2-Oxoglutarate <=> 3-Phosphonooxypyruvate + L-Glutamate (R04173, EC 2.6.1.52). Catalysed by phosphoserine aminotransferase: serC (RHECIAT_CH0003694).
3. O-Phospho-L-serine => L-Serine. O-Phospho-L-serine + H2O <=> L-Serine + Orthophosphate (R00582, EC 3.1.3.3). Catalysed by phosphoserine phosphatase: serB (RHECIAT_CH0002937).

[Reaction sequence 2 (genes listed for only part of it)]
1. Glycine => L-Serine. 5,10-Methylenetetrahydrofolate + Glycine + H2O <=> Tetrahydrofolate + L-Serine (R00945, EC 2.1.2.1). Catalysed by glycine hydroxymethyltransferase: glyA1 (RHECIAT_CH0001578), glyA2 (RHECIAT_CH0002060).
2. L-Serine => Hydroxypyruvate. Reaction R00588. No gene is listed for this step.
3. Hydroxypyruvate => D-Glycerate. Reaction R01388. No gene is listed for this step.
4. D-Glycerate => 2-Phospho-D-glycerate. D-Glycerate + ATP <=> 2-Phospho-D-glycerate + ADP (R08572, EC 2.7.1.165). Catalysed by glycerate 2-kinase: ttuD (RHECIAT_CH0001882).
5. 2-Phospho-D-glycerate <=> Phosphoenolpyruvate. 2-Phospho-D-glycerate <=> Phosphoenolpyruvate + H2O (R00658, EC 4.2.1.11). Catalysed by enolase 1/2/3: RHECIAT_CH0002316, eno (RHECIAT_CH0002028).
6. Phosphoenolpyruvate => Oxaloacetate. Orthophosphate + Oxaloacetate <=> H2O + Phosphoenolpyruvate + CO2 (R00345, EC 4.1.1.31). Catalysed by phosphoenolpyruvate carboxylase: RHECIAT_CH0002309.
7. Oxaloacetate => (S)-Malate. (S)-Malate + NAD+ <=> Oxaloacetate + NADH + H+ (R00342, EC 1.1.1.37). Catalysed by malate dehydrogenase: mdh (RHECIAT_CH0004174).
8. (S)-Malate => L-Malyl-CoA. Reaction R01256. No gene is listed for this step.
9. L-Malyl-CoA => Glyoxylate. Reaction R00473. No gene is listed for this step.
10. Glyoxylate => Glycine. Reaction R00588. No gene is listed for this step.

[Further reactions]
- Acetate <=> Acetyl phosphate. ATP + Acetate <=> ADP + Acetyl phosphate (R00315, EC 2.7.2.1). Catalysed by acetate kinase: ackA (RHECIAT_CH0003678).
- Acetate <=> Acetyl-CoA. ATP + Acetate + CoA <=> AMP + Diphosphate + Acetyl-CoA (R00235, EC 6.2.1.1). Catalysed by acetyl-CoA synthetase: acsA3 (RHECIAT_CH0004404), acsA2 (RHECIAT_CH0004042).
- (2R)-3-Sulfolactate => 3-Sulfopyruvate. (2R)-3-Sulfolactate + NAD+ <=> 3-Sulfopyruvate + NADH + H+ (R07136, EC 1.1.1.37). Catalysed by malate dehydrogenase: mdh.
- Glycerone phosphate <=> D-Fructose 1,6-bisphosphate. D-Fructose 1,6-bisphosphate <=> Glycerone phosphate + D-Glyceraldehyde 3-phosphate (R01068, EC 4.1.2.13). Catalysed by fructose-bisphosphate aldolase, class I: fbaB (RHECIAT_CH0003743).
- L-Serine => 5,10-Methylenetetrahydromethanopterin. L-Serine + 5,6,7,8-Tetrahydromethanopterin <=> 5,10-Methylenetetrahydromethanopterin + Glycine + H2O (R09099, EC 2.1.2.1). Catalysed by glycine hydroxymethyltransferase: glyA1, glyA2.
- 2-Phospho-D-glycerate <=> 3-Phospho-D-glycerate (R01518, EC 5.4.2.11). Catalysed by 2,3-bisphosphoglycerate-dependent phosphoglycerate mutase: RHECIAT_CH0002450, pgmY (RHECIAT_PB0000142), gpmA (RHECIAT_CH0000213).
- Formate => CO2. Formate + NAD+ <=> H+ + CO2 + NADH (R00519, EC 1.17.1.9). Catalysed by formate dehydrogenase major subunit: fdsA (RHECIAT_CH0004138); formate dehydrogenase iron-sulfur subunit: fdsB (RHECIAT_CH0004139); formate dehydrogenase subunit delta: fdsD (RHECIAT_CH0004136); formate dehydrogenase subunit gamma: fdsG (RHECIAT_CH0004140).
- Formaldehyde <=> S-(Hydroxymethyl)glutathione. Glutathione + Formaldehyde <=> S-(Hydroxymethyl)glutathione (R06982, EC 4.4.1.22). Catalysed by S-(hydroxymethyl)glutathione synthase: RHECIAT_PC0000582.
- S-(Hydroxymethyl)glutathione => S-Formylglutathione. S-(Hydroxymethyl)glutathione + NAD+ <=> S-Formylglutathione + NADH + H+ (R06983, EC 1.1.1.284). Catalysed by S-(hydroxymethyl)glutathione dehydrogenase / alcohol dehydrogenase: adhCc (RHECIAT_PC0000584), adhCch (RHECIAT_CH0002337).
- S-Formylglutathione => Formate. S-Formylglutathione + H2O <=> Formate + Glutathione (R00527, EC 3.1.2.12). Catalysed by S-formylglutathione hydrolase: RHECIAT_PC0000583.
- Methylamine => N-Methyl-L-glutamate. Methylamine + L-Glutamate <=> Ammonia + N-Methyl-L-glutamate (R01586, EC 2.1.1.21). Catalysed by methylamine---glutamate N-methyltransferase subunit A: glxB (RHECIAT_PA0000337); methylamine---glutamate N-methyltransferase subunit B: glxC (RHECIAT_PA0000336); methylamine---glutamate N-methyltransferase subunit C: glxD (RHECIAT_PA0000335).
- N-Methyl-L-glutamate => Formaldehyde. N-Methyl-L-glutamate + Acceptor + H2O <=> L-Glutamate + Formaldehyde + Reduced acceptor (R00609, EC 1.5.99.5). Catalysed by methylglutamate dehydrogenase subunit A: soxBa (RHECIAT_PA0000340); methylglutamate dehydrogenase subunit B: soxDa (RHECIAT_PA0000341); methylglutamate dehydrogenase subunit C: soxAa (RHECIAT_PA0000342); methylglutamate dehydrogenase subunit D: soxGa (RHECIAT_PA0000343).

This pathway is Methane metabolism - Rhizobium etli CIAT 652.
KEGG pathway rec00680
Class: Metabolism > Energy metabolism

[Modules complete in this genome]
- Serine biosynthesis, glycerate-3P => serine (M00020)
